One subsystem of 2702.166 (emmamglass/bacterialvaginosis_interactions), a genome-scale metabolic model of Gardnerella vaginalis: 4 reactions and 6 genes.
The model file names no subsystems; reactions are grouped by the subsystem or pathway that their identifiers have in BiGG, VMH, KEGG or MetaCyc, so a group may be only a fragment of its pathway.
The model names genes by KEGG entries, such as gwc:GWCH70_0704. These are probably homologs, not this organism's own genes.

- Sucrose + H2O ⇌ D-Fructose + ALPHA-D-GLUCOSE in the cytosol. Sucrose Alpha-Glucohydrolase (EC 3.2.1.10, 3.2.1.20, 3.2.1.26), encoded by gwc:GWCH70_0704 or gvh:HMPREF9231_0082.
- D-Galactose 1-phosphate + UDP-glucose ⇌ UDP-galactose + Glucose-1-phosphate in the cytosol. UDPglucose:alpha-D-galactose-1-phosphate uridylyltransferase (EC 2.7.7.12), encoded by gvg:HMPREF0421_21097.
- UDP-galactose ⇌ UDP-D-galacto-1,4-furanose in the cytosol. UDP-D-galactopyranose furanomutase (EC 5.4.99.9), encoded by gva:HMPREF0424_1179 or lacy:A4V08_23345.
- UDP-glucose ⇌ UDP-galactose in the cytosol. 4-epimerase (EC 5.1.3.2), encoded by gva:HMPREF0424_1119.

Genes: gwc:GWCH70_0704, gvh:HMPREF9231_0082, gva:HMPREF0424_1179, lacy:A4V08_23345, gvg:HMPREF0421_21097, gva:HMPREF0424_1119

Subsystem: Galactose metabolism